Vitamin B2 metabolism in Streptococcus pneumoniae BS455
Subsystem of AGORA2 Streptococcus pneumoniae BS455, a genome-scale metabolic model of Streptococcus pneumoniae BS455, version 2.01. It holds 11 reactions and 9 genes.

reaction | equation | compartment | EC | gene rule | PMID
3,4-Dihydroxy-2-butanone-4-phosphate synthase | D-ribulose 5-phosphate(2-) => 3,4-dihydroxy-2-butanone 4-phosphate + Formate + H+ | cytosol | 4.1.99.12 | 595501.4.1350_6.peg | -
riboflavin synthase | 4-(1-D-Ribitylamino)-5-aminouracil + 3,4-dihydroxy-2-butanone 4-phosphate => 6,7-Dimethyl-8-(1-D-ribityl)lumazine + 2 H2O + phosphate | cytosol | 2.5.1.9 | 595501.4.1351_8.peg | -
riboflavin synthase | 2 6,7-Dimethyl-8-(1-D-ribityl)lumazine => 4-(1-D-Ribitylamino)-5-aminouracil + Riboflavin | cytosol | 2.5.1.9 | 595501.4.1349_10.peg | -
Riboflavin Kinase | ATP + Riboflavin => ADP + FMN + H+ | cytosol | 2.7.1.26 | 595501.4.385_19_17.peg | -
FMN Adenylyltransferase | ATP + FMN + H+ => FAD + Diphosphate | cytosol | 2.7.7.2 | 595501.4.385_19_17.peg | -
diaminohydroxyphosphoribosylaminopryrimidine deaminase (25drapp) | 2,5-Diamino-6-(ribosylamino)-4-(3H)-pyrimidinone 5-phosphate + H2O + H+ => 5-Amino-6-(5-phosphoribosylamino)uracil + Ammonium | cytosol | 3.5.4.26 | 595501.4.1348_2_5.peg | -
5-amino-6-(5-phosphoribosylamino)uracil reductase | 5-Amino-6-(5-phosphoribosylamino)uracil + H+ + NADPH => 5-Amino-6-(5-phosphoribitylamino)uracil + NADP+ | cytosol | 1.1.1.193 | 595501.4.1348_2_5.peg | -
Ferroxidase | 4 Fe2+ + 4 H+ + O2 => 4 Fe3+ + 2 H2O | cytosol | 1.16.3.1 | CGSSPBS455_RS19695 | -
GTP cyclohydrolase II | GTP + 3 H2O => 2,5-Diamino-6-hydroxy-4-(5-phosphoribosylamino)-pyrimidine + Formate + 2 H+ + Diphosphate | cytosol | 3.5.4.25 | 595501.4.1350_6.peg | -
diaminohydroxyphosphoribosylaminopyrimidine deaminase | 2,5-Diamino-6-hydroxy-4-(5-phosphoribosylamino)-pyrimidine + H2O + H+ => 5-Amino-6-(5-phosphoribosylamino)uracil + Ammonium | cytosol | 3.5.4.26 | CGSSPBS455_RS18545 and CGSSPBS455_RS18545 | -
GTP diphosphokinase | ATP + GTP => AMP + Guanosine 3-diphosphate 5-triphosphate + H+ | cytosol | 2.7.6.5 | CGSSPBS455_RS22540 or CGSSPBS455_RS14110 | -